Reactions with no subsystem in Ralstonia metallidurans (strain CH34 / ATCC 43123 / DSM 2839) (part 4 of 8)
Subsystem of Path2Models BMID000000140463, a genome-scale metabolic model of Ralstonia metallidurans (strain CH34 / ATCC 43123 / DSM 2839). It holds 964 reactions and 1027 genes.

reaction | equation | compartment | EC | gene rule | PMID
MNXR22344_i | H2O + (2E)-3-[(3aS,4S,5R,7aS)-5-hydroxy-7a-methyl-1-oxo-octahydro-1H-inden-4-yl]prop-2-enoyl-CoA <-> 3-[(3aS,4S,5R,7aS)-5-hydroxy-7a-methyl-1-oxo-octahydro-1H-inden-4-yl]-3-hydroxypropanoyl-CoA | intracellular | 4.2.1.- | - | -
MNXR62610_i | H(+) + NADH(2-) + 3-oxodecanoyl-CoA <-> (S)-3-hydroxydecanoyl-CoA + NAD(+) | intracellular | 1.1.1.35 | MetaCyc_GJ5G_2339_MONOMER | -
MNXR62629_i | H(+) + NADH(2-) + 3-oxohexanoyl-CoA <-> (S)-3-hydroxyhexanoyl-CoA + NAD(+) | intracellular | 1.1.1.35 | MetaCyc_GJ5G_2339_MONOMER | -
MNXR21331_i | H(+) + NADH(2-) + 4-hydroxybenzoyl-acetyl-CoA <-> 3-(4-hydroxyphenyl)-3-hydroxy-propionyl-CoA + NAD(+) | intracellular | 1.1.1.35 | MetaCyc_GJ5G_2339_MONOMER or MetaCyc_GJ5G_5042_MONOMER or MetaCyc_GJ5G_5602_MONOMER or MetaCyc_GJ5G_5647_MONOMER or MetaCyc_GJ5G_554_MONOMER | -
MNXR21330_i | H2O + 4-coumaroyl-CoA <-> 3-(4-hydroxyphenyl)-3-hydroxy-propionyl-CoA | intracellular | 4.2.1.17 | MetaCyc_GJ5G_5862_MONOMER or MetaCyc_GJ5G_6037_MONOMER or MetaCyc_GJ5G_6078_MONOMER or MetaCyc_GJ5G_4208_MONOMER or MetaCyc_GJ5G_4530_MONOMER or MetaCyc_GJ5G_4660_MONOMER or MetaCyc_GJ5G_4895_MONOMER or MetaCyc_GJ5G_5585_MONOMER or MetaCyc_GJ5G_5599_MONOMER or MetaCyc_GJ5G_5637_MONOMER or MetaCyc_GJ5G_5642_MONOMER or MetaCyc_GJ5G_5646_MONOMER or MetaCyc_GJ5G_5936_MONOMER or MetaCyc_GJ5G_6015_MONOMER or MetaCyc_GJ5G_6020_MONOMER or MetaCyc_GJ5G_6027_MONOMER or MetaCyc_GJ5G_6155_MONOMER or MetaCyc_GJ5G_6313_MONOMER or MetaCyc_GJ5G_82_MONOMER or MetaCyc_GJ5G_115_MONOMER or MetaCyc_GJ5G_398_MONOMER or MetaCyc_GJ5G_401_MONOMER or MetaCyc_GJ5G_872_MONOMER or MetaCyc_GJ5G_1015_MONOMER or MetaCyc_GJ5G_1278_MONOMER or MetaCyc_GJ5G_1808_MONOMER or MetaCyc_GJ5G_2338_MONOMER or MetaCyc_GJ5G_2517_MONOMER or MetaCyc_GJ5G_2775_MONOMER or MetaCyc_GJ5G_2984_MONOMER or MetaCyc_GJ5G_3379_MONOMER or MetaCyc_GJ5G_3380_MONOMER or MetaCyc_GJ5G_3656_MONOMER or MetaCyc_GJ5G_3716_MONOMER | -
MNXR22324_i | H(+) + NADH(2-) + 3,22-dioxochol-4-en-24-oyl-CoA <-> NAD(+) + 22-hydroxy-3-oxochol-4-en-24-oyl-CoA | intracellular | 1.1.1.35 | MetaCyc_GJ5G_2339_MONOMER or MetaCyc_GJ5G_5042_MONOMER or MetaCyc_GJ5G_5602_MONOMER or MetaCyc_GJ5G_5647_MONOMER or MetaCyc_GJ5G_554_MONOMER | -
MNXR23091_i | 2 H2O + L-1-piperideine-6-carboxylate + NAD(+) <-> H(+) + NADH(2-) + L-2-aminoadipate | intracellular | 1.2.1.- | MetaCyc_GJ5G_3428_MONOMER | -
MNXR55548_i: Dihydrolipoamide:NAD+ oxidoreductase | H(+) + NADH(2-) + lipoamide <-> (R)-dihydrolipoamide + NAD(+) | intracellular | 1.8.1.4 | MetaCyc_GJ5G_4651_MONOMER or MetaCyc_GJ5G_5365_MONOMER or MetaCyc_GJ5G_1254_MONOMER or MetaCyc_GJ5G_2168_MONOMER or MetaCyc_GJ5G_2549_MONOMER | -
MNXR61473_i | H(+) + NADH(2-) + a [lipoyl-carrier protein] N6-lipoyl-L-lysine <-> a [lipoyl-carrier protein] N6-dihydrolipoyl-L-lysine + NAD(+) | intracellular | 1.8.1.4 | MetaCyc_GJ5G_4651_MONOMER or MetaCyc_GJ5G_5365_MONOMER or MetaCyc_GJ5G_1254_MONOMER or MetaCyc_GJ5G_2168_MONOMER or MetaCyc_GJ5G_2549_MONOMER | -
MNXR23378_i | H(+) + NADH(2-) + a [glycine-cleavage complex H protein] N6-lipoyl-L-lysine <-> a [glycine-cleavage complex H protein] N6-dihydrolipoyl-L-lysine + NAD(+) | intracellular | 1.8.1.4 | - | -
MNXR20390_i | a [glycine-cleavage complex H protein] N6-aminomethyldihydrolipoyl-L-lysine + (6S)-5,6,7,8-tetrahydrofolate <-> a [glycine-cleavage complex H protein] N6-dihydrolipoyl-L-lysine + NH4(+) + (6R)-5,10-methylenetetrahydrofolate | intracellular | 2.1.2.10 | MetaCyc_GJ5G_1918_MONOMER or MetaCyc_GJ5G_3727_MONOMER | -
MNXR18591_i: R09093 | (6R)-5,10-methylenetetrahydrofolate + H2O <-> formaldehyde + (6S)-5,6,7,8-tetrahydrofolate | intracellular | - | - | -
MNXR7303_i: N6-Methyl-L-lysine:oxygen oxidoreductase (demethylating) | H2O + dioxygen + N(6)-methyl-L-lysinium(1+) <-> hydrogen peroxide + formaldehyde + L-lysinium(1+) | intracellular | 1.5.3.4 | MetaCyc_GJ5G_394_MONOMER | -
MNXR33709_i: L-Lysine:2-oxoglutarate 6-aminotransferase | 2-oxoglutarate + L-lysinium(1+) <-> allysine zwitterion + L-glutamate | intracellular | 2.6.1.36 | - | -
MNXR63924_i | 2 H(+) + diphosphate(3-) + AMP + glutamyl-queuosine at position 34 of a tRNAAsp <-> ATP + L-glutamate + queuosine at position 34 of a tRNAAsp | intracellular | 2.4.1.- | MetaCyc_GJ5G_2752_MONOMER | -
MNXR63001_i | L-glutamate + N-acetylglutaminylglutamine amide <-> L-glutamine zwitterion + N-acetylglutaminylglutamine | intracellular | - | MetaCyc_GJ5G_1827_MONOMER | -
MNXR63000_i | H(+) + CoA + H2O + N-acetylglutaminylglutamine <-> acetyl-CoA(4-) + 2 L-glutamine zwitterion | intracellular | - | - | -
MNXR22346_i | H2O + 3-[(3aS,4S,5R,7aS)-5-hydroxy-7a-methyl-1-oxo-octahydro-1H-inden-4-yl]-3-oxopropanoyl-CoA <-> H(+) + 3-[(3aS,4S,5R,7aS)-5-hydroxy-7a-methyl-1-oxo-octahydro-1H-indene-4-carboxylate + acetyl-CoA(4-) | intracellular | 3.1.2.- | - | -
MNXR22522_i | 2 H2O + acetyl-CoA(4-) <-> 5 H(+) + CoA + glyoxylate | intracellular | - | - | -
MNXR3074_i | D-threo-isocitrate(3-) <-> succinate(2-) + glyoxylate | intracellular | 4.1.3.1 | MetaCyc_GJ5G_5204_MONOMER or MetaCyc_GJ5G_1446_MONOMER | -
MNXR62931_i | H(+) + 2-iminoacetate + H2O <-> NH4(+) + glyoxylate | intracellular | 1.4.3.19 | - | -
MNXR16285_i: N-carbamoyl-L-amino acid amidohydrolase | CO(2) + NH4(+) + an L-amino acid <-> N-carbamoyl-L-amino acid + H2O | intracellular | 3.5.1.87 | MetaCyc_GJ5G_4929_MONOMER or MetaCyc_GJ5G_1692_MONOMER or MetaCyc_GJ5G_2038_MONOMER or MetaCyc_GJ5G_3687_MONOMER | -
MNXR37222_i | 4 H(+) + H2O + 4 porphobilinogen(1-) <-> 4 H(+) + 4 NH4(+) + hydroxymethylbilane | intracellular | 2.5.1.61 | MetaCyc_GJ5G_2935_MONOMER | -
MNXR32575_i | H2O + uroporphyrinogen III(8-) <-> hydroxymethylbilane | intracellular | 4.2.1.75 | MetaCyc_GJ5G_2934_MONOMER | -
MNXR55115_i | H(+) + H(+) + 3-ureido-isobutyrate + H2O <-> CO(2) + NH4(+) + (R)-3-aminoisobutyric acid zwitterion | intracellular | 3.5.1.6 | - | -
MNXR61463_i | H(+) + 3-methyl-2-oxobutanoate + an [apo BCAA dehydrogenase E2 protein] N6-lipoyl-L-lysine <-> an [apo BCAA dehydrogenase E2 protein] N6-S-[2-methylpropanoyl]dihydrolipoyl-L-lysine + CO(2) | intracellular | 1.2.4.4 | - | -
MNXR19382_i | isobutyryl-CoA + an [apo BCAA dehydrogenase E2 protein] N6-dihydrolipoyl-L-lysine <-> an [apo BCAA dehydrogenase E2 protein] N6-S-[2-methylpropanoyl]dihydrolipoyl-L-lysine + CoA | intracellular | 2.3.1.168 | - | -
MNXR62060_i | CO(2) + succinate(2-) + peptide-3-hydroxy-L-aspartate <-> a [protein]-L-aspartate + 2-oxoglutarate + dioxygen | intracellular | 1.14.11.16 | MetaCyc_GJ5G_904_MONOMER | -
MNXR62712_i | H(+) + 2-oxoglutarate + an aminated amine donor <-> L-glutamate + a deaminated amine donor | intracellular | 2.6.1.- | - | -
MNXR36702_i | CO(2) + succinate(2-) + a [procollagen] trans 4-hyroxy-L-proline <-> 2-oxoglutarate + dioxygen + procollagen L-proline | intracellular | 1.14.11.2 | MetaCyc_GJ5G_3305_MONOMER | -
MNXR3069_i | D-threo-isocitrate(3-) + NADP(+) <-> CO(2) + 2-oxoglutarate + NADPH | intracellular | 1.1.1.42 | MetaCyc_GJ5G_4129_MONOMER or MetaCyc_GJ5G_3091_MONOMER | -
MNXR61454_i | (2S)-flavanone + 2-oxoglutarate + dioxygen <-> a dihydroflavonol + CO(2) + succinate(2-) | intracellular | 1.14.11.9 | MetaCyc_GJ5G_5208_MONOMER | -
MNXR22886_i | H(+) + 3-methyl-2-oxobutanoate <-> CO(2) + isobutyraldehyde | intracellular | 4.1.1.72 | - | -
MNXR11510_i | 2 H(+) + urea-1-carboxylate + ADP + phosphate <-> urea + CO(2) + H2O + ATP | intracellular | 6.3.4.6 | - | -
MNXR731_i: R03758 | 2 H(+) + L-2-amino-3-oxobutanoate <-> ammonioacetone + CO(2) | intracellular | 1.1.1.103 | - | -
MNXR8335_i: 1-Carboxyvinyl carboxyphosphonate phosphorylmutase (decarboxylating) | H(+) + 1-carboxylatovinyl carboxylatophosphonate(3-) <-> CO(2) + 3-[hydroxy(oxido)phosphoranyl]pyruvate(2-) | intracellular | 2.7.8.23 | MetaCyc_GJ5G_4729_MONOMER | -
MNXR9219_i | 2 H(+) + S-adenosyl-L-methionine + cobalt-precorrin-7 <-> CO(2) + S-adenosyl-L-homocysteine + cobalt-precorrin-8x | intracellular | 2.1.1.196 | - | -
MNXR37818_i | cobalt-precorrin-8x <-> cobyrinate | intracellular | - | - | -
MNXR63937_i | S-adenosyl-L-homocysteine + a protein containing methylthiolated aspartate <-> S-adenosyl-L-methionine + protein polypeptide chain | intracellular | - | MetaCyc_GJ5G_1422_MONOMER | -
MNXR59540_i: L-Leucyl-tRNA:protein leucyltransferase | Leu-tRNA(Leu) + protein polypeptide chain <-> L-leucyl-protein + polynucleotide | intracellular | 2.3.2.6 | MetaCyc_GJ5G_1271_MONOMER | -
MNXR62063_i | a peptidyl aminoacyl tRNA + polynucleotide <-> a peptidyl tRNA + alpha-aminoacyl-tRNA | intracellular | 2.3.2.12 | MetaCyc_GJ5G_2283_MONOMER or MetaCyc_GJ5G_3779_MONOMER | -
MNXR63853_i | polynucleotide <-> tRNA containing 5,6-dihydrouridine | intracellular | - | MetaCyc_GJ5G_445_MONOMER or MetaCyc_GJ5G_2101_MONOMER | -
MNXR63935_i | Dimethylallyl diphosphate + polynucleotide <-> diphosphate(3-) + a tRNA containing N6-dimethylallyladenosine | intracellular | 2.5.1.75 | MetaCyc_GJ5G_3106_MONOMER | -
MNXR57617_i: 8-oxo-dGTP diphosphohydrolase | H(+) + H2O + 8-oxo-dGTP <-> 2 H(+) + diphosphate(3-) + 8-oxo-dGMP | intracellular | 3.6.1.55 | MetaCyc_GJ5G_3323_MONOMER | -
MNXR63929_i | H2O + messenger RNA <-> diphosphate(3-) + an mRNA with a 5'-monophosphate | intracellular | 3.6.1.- | MetaCyc_GJ5G_3308_MONOMER | -
MNXR24114_i | H(+) + an apo glycine-cleavage complex H protein + lipoate + ATP <-> diphosphate(3-) + AMP + a [glycine-cleavage complex H protein] N6-lipoyl-L-lysine | intracellular | 2.7.7.63 | MetaCyc_GJ5G_3998_MONOMER | -
MNXR62758_i | AMP + a [glycine-cleavage complex H protein] N6-lipoyl-L-lysine <-> an apo glycine-cleavage complex H protein + lipoyl-AMP(1-) | intracellular | 2.7.7.63 | MetaCyc_GJ5G_3998_MONOMER | -
MNXR63595_i | AMP + a [lipoyl-carrier protein] N6-lipoyl-L-lysine <-> lipoyl-AMP(1-) + lipoylprotein | intracellular | 2.7.7.63 | MetaCyc_GJ5G_3998_MONOMER | -
MNXR62751_i | H2O + a [lipoyl-carrier protein] N6-lipoyl-L-lysine <-> lipoate + lipoylprotein | intracellular | 3.5.1.- | - | -
MNXR62752_i | a [lipoyl-carrier protein] N6-lipoyl-L-lysine + glycine cleavage system lipoyl carrier <-> a [glycine-cleavage complex H protein] N6-lipoyl-L-lysine + lipoylprotein | intracellular | 2.3.1.200 | - | -
MNXR20389_i | glycine + a [glycine-cleavage complex H protein] N6-lipoyl-L-lysine <-> a [glycine-cleavage complex H protein] N6-aminomethyldihydrolipoyl-L-lysine + CO(2) | intracellular | 1.4.4.2 | MetaCyc_GJ5G_3729_MONOMER | -
MNXR7128_i: acetone:carbon-dioxide ligase (AMP-forming) | 3 H(+) + AMP + acetoacetate + 2 phosphate <-> CO(2) + 2 H2O + ATP + acetone | intracellular | 6.4.1.6 | MetaCyc_GJ5G_4534_MONOMER or MetaCyc_GJ5G_4537_MONOMER | -
MNXR62057_i | H(+) + oxalyl-CoA(5-) <-> CO(2) + formyl-CoA | intracellular | 4.1.1.8 | MetaCyc_GJ5G_4803_MONOMER | -
MNXR63855_i | formate + oxalyl-CoA(5-) <-> oxalate(2-) + formyl-CoA | intracellular | 2.8.3.16 | MetaCyc_GJ5G_5454_MONOMER or MetaCyc_GJ5G_4198_MONOMER or MetaCyc_GJ5G_4216_MONOMER or MetaCyc_GJ5G_4217_MONOMER or MetaCyc_GJ5G_4496_MONOMER or MetaCyc_GJ5G_4710_MONOMER or MetaCyc_GJ5G_4804_MONOMER or MetaCyc_GJ5G_4893_MONOMER or MetaCyc_GJ5G_5601_MONOMER or MetaCyc_GJ5G_6073_MONOMER or MetaCyc_GJ5G_6154_MONOMER or MetaCyc_GJ5G_861_MONOMER | -
MNXR62056_i | succinate(2-) + oxalyl-CoA(5-) <-> oxalate(2-) + succinyl-CoA | intracellular | 2.8.3.2 | - | -
MNXR64196_i | H2O + (S)-2,3,4,5-tetrahydrodipicolinate(2-) + succinyl-CoA <-> CoA + L-2-succinylamino-6-oxoheptanedioate(3-) | intracellular | 2.3.1.117 | MetaCyc_GJ5G_1484_MONOMER | -
MNXR61630_i | 3-oxo monocarboxylic acid + succinyl-CoA <-> 3-oxo-fatty acyl-CoA(4-) + succinate(2-) | intracellular | 2.8.3.5 | MetaCyc_GJ5G_4066_MONOMER or MetaCyc_GJ5G_4067_MONOMER | -
MNXR61995_i | CoA + 3-oxo-fatty acyl-CoA(4-) <-> acetyl-CoA(4-) + a 2,3,4-saturated fatty acyl CoA | intracellular | 2.3.1.16 | MetaCyc_GJ5G_4068_MONOMER or MetaCyc_GJ5G_6025_MONOMER or MetaCyc_GJ5G_6058_MONOMER or MetaCyc_GJ5G_5513_MONOMER or MetaCyc_GJ5G_5648_MONOMER or MetaCyc_GJ5G_5937_MONOMER or MetaCyc_GJ5G_399_MONOMER or MetaCyc_GJ5G_2689_MONOMER or MetaCyc_GJ5G_2692_MONOMER | -
MNXR63950_i | CoA + 3-oxo-5,6-dehydrosuberyl-CoA <-> acetyl-CoA(4-) + 2,3-dehydroadipyl-CoA | intracellular | 2.3.1.16, 2.3.1.n11 | MetaCyc_GJ5G_4068_MONOMER | -
MNXR63951_i | H2O + 2,3-dehydroadipyl-CoA <-> 3-hydroxyadipyl-CoA | intracellular | 4.2.1.17 | MetaCyc_GJ5G_5862_MONOMER or MetaCyc_GJ5G_6037_MONOMER or MetaCyc_GJ5G_6078_MONOMER or MetaCyc_GJ5G_4208_MONOMER or MetaCyc_GJ5G_4530_MONOMER or MetaCyc_GJ5G_4660_MONOMER or MetaCyc_GJ5G_4895_MONOMER or MetaCyc_GJ5G_5585_MONOMER or MetaCyc_GJ5G_5599_MONOMER or MetaCyc_GJ5G_5637_MONOMER or MetaCyc_GJ5G_5642_MONOMER or MetaCyc_GJ5G_5646_MONOMER or MetaCyc_GJ5G_5936_MONOMER or MetaCyc_GJ5G_6015_MONOMER or MetaCyc_GJ5G_6020_MONOMER or MetaCyc_GJ5G_6027_MONOMER or MetaCyc_GJ5G_6155_MONOMER or MetaCyc_GJ5G_6313_MONOMER or MetaCyc_GJ5G_82_MONOMER or MetaCyc_GJ5G_115_MONOMER or MetaCyc_GJ5G_398_MONOMER or MetaCyc_GJ5G_401_MONOMER or MetaCyc_GJ5G_872_MONOMER or MetaCyc_GJ5G_1015_MONOMER or MetaCyc_GJ5G_1278_MONOMER or MetaCyc_GJ5G_1808_MONOMER or MetaCyc_GJ5G_2338_MONOMER or MetaCyc_GJ5G_2517_MONOMER or MetaCyc_GJ5G_2775_MONOMER or MetaCyc_GJ5G_2984_MONOMER or MetaCyc_GJ5G_3379_MONOMER or MetaCyc_GJ5G_3380_MONOMER or MetaCyc_GJ5G_3656_MONOMER or MetaCyc_GJ5G_3716_MONOMER | -
MNXR63203_i | H(+) + 3-hydroxyadipyl-CoA <-> 3,6-lactone of 3-hydroxyadinyl-CoA + H2O | intracellular | - | - | -
MNXR63113_i | CoA + 3-oxodecanoyl-CoA <-> acetyl-CoA(4-) + octanoyl-CoA(4-) | intracellular | 2.3.1.16 | MetaCyc_GJ5G_4068_MONOMER or MetaCyc_GJ5G_6025_MONOMER or MetaCyc_GJ5G_6058_MONOMER | -
MNXR21332_i | CoA + 4-hydroxybenzoyl-acetyl-CoA <-> acetyl-CoA(4-) + 4-hydroxybenzoyl-CoA(4-) | intracellular | 2.3.1.16 | MetaCyc_GJ5G_4068_MONOMER or MetaCyc_GJ5G_6025_MONOMER or MetaCyc_GJ5G_6058_MONOMER or MetaCyc_GJ5G_5513_MONOMER or MetaCyc_GJ5G_5648_MONOMER or MetaCyc_GJ5G_5937_MONOMER or MetaCyc_GJ5G_399_MONOMER or MetaCyc_GJ5G_2689_MONOMER or MetaCyc_GJ5G_2692_MONOMER | -
MNXR62627_i | CoA + 3-oxohexanoyl-CoA <-> acetyl-CoA(4-) + butanoyl-CoA | intracellular | 2.3.1.16 | MetaCyc_GJ5G_4068_MONOMER or MetaCyc_GJ5G_6025_MONOMER or MetaCyc_GJ5G_6058_MONOMER | -
MNXR22325_i | CoA + 3,22-dioxochol-4-en-24-oyl-CoA <-> acetyl-CoA(4-) + 3-oxo-23,24-bisnorchol-4-en-22-oyl-CoA | intracellular | 2.3.1.16 | MetaCyc_GJ5G_4068_MONOMER or MetaCyc_GJ5G_6025_MONOMER or MetaCyc_GJ5G_6058_MONOMER or MetaCyc_GJ5G_5513_MONOMER or MetaCyc_GJ5G_5648_MONOMER or MetaCyc_GJ5G_5937_MONOMER or MetaCyc_GJ5G_399_MONOMER or MetaCyc_GJ5G_2689_MONOMER or MetaCyc_GJ5G_2692_MONOMER | -
MNXR63213_i | CoA + 3-oxoadipyl-CoA(5-) <-> acetyl-CoA(4-) + succinyl-CoA | intracellular | 2.3.1.174 | MetaCyc_GJ5G_4068_MONOMER or MetaCyc_GJ5G_6025_MONOMER | -
MNXR64155_i | acetoacetate + succinyl-CoA <-> succinate(2-) + acetoacetyl-CoA | intracellular | 2.8.3.5 | MetaCyc_GJ5G_4066_MONOMER or MetaCyc_GJ5G_4067_MONOMER | -
MNXR61623_i | acetoacetate + butanoyl-CoA <-> butyrate + acetoacetyl-CoA | intracellular | 2.8.3.9 | - | -
MNXR61848_i | diphosphate(3-) + AMP + acetoacetyl-CoA <-> CoA + acetoacetate + ATP | intracellular | 6.2.1.16 | MetaCyc_GJ5G_2880_MONOMER | -
MNXR61851_i | CoA + acetoacetyl-CoA <-> 2 acetyl-CoA(4-) | intracellular | 2.3.1.9 | MetaCyc_GJ5G_6013_MONOMER or MetaCyc_GJ5G_4213_MONOMER or MetaCyc_GJ5G_4858_MONOMER or MetaCyc_GJ5G_108_MONOMER or MetaCyc_GJ5G_1418_MONOMER or MetaCyc_GJ5G_1423_MONOMER or MetaCyc_GJ5G_1943_MONOMER | -
MNXR63875_i | a biotinylated [BCCP dimer] + malonyl-CoA <-> a carboxylated-biotinylated [BCCP dimer] + acetyl-CoA(4-) | intracellular | 6.4.1.2 | MetaCyc_GJ5G_4494_MONOMER or MetaCyc_GJ5G_1132_MONOMER or MetaCyc_GJ5G_2622_MONOMER | -
MNXR61888_i | aromatic amine + acetyl-CoA(4-) <-> CoA + N-phenylacetamide | intracellular | 2.3.1.5 | MetaCyc_GJ5G_5212_MONOMER | -
RXN-13871 | 3-amino-4-hydroxybenzaldehyde + acetyl-CoA(4-) <-> 3-acetylamino-4-hydroxybenzaldehyde: C9H9NO3 + CoA | intracellular | - | - | -
RXN-13870 | 3-amino-4-hydroxybenzoate: C7H6NO3 + acetyl-CoA(4-) <-> 3-acetylamino-4-hydroxybenzoate: C9H8NO4 + CoA | intracellular | - | - | -
MNXR62018_i | H(+) + malonyl-CoA <-> CO(2) + acetyl-CoA(4-) | intracellular | 4.1.1.9 | MetaCyc_GJ5G_2986_MONOMER | -
MNXR61944_i | H(+) + NADH(2-) + acetyl-CoA(4-) + NADPH + malonyl-CoA <-> CoA + CO(2) + acyl-CoA + NADP(+) + NAD(+) | intracellular | 2.3.1.86 | MetaCyc_GJ5G_4956_MONOMER | -
MNXR22988_i | diphosphate(3-) + AMP + acyl-CoA <-> CoA + ATP + oleate | intracellular | 6.2.1.3 | MetaCyc_GJ5G_4493_MONOMER or MetaCyc_GJ5G_4903_MONOMER or MetaCyc_GJ5G_5869_MONOMER or MetaCyc_GJ5G_6023_MONOMER or MetaCyc_GJ5G_1954_MONOMER or MetaCyc_GJ5G_219_MONOMER or MetaCyc_GJ5G_1280_MONOMER or MetaCyc_GJ5G_2811_MONOMER or MetaCyc_GJ5G_3357_MONOMER or MetaCyc_GJ5G_3438_MONOMER | -
MNXR22237_i | H2O + an all-trans-retinyl ester <-> oleate + all-trans-retinol | intracellular | 3.1.1.1 | MetaCyc_GJ5G_4614_MONOMER or MetaCyc_GJ5G_6447_MONOMER | -
MNXR2010_i | diphosphate(3-) + AMP + oleoyl-CoA(4-) <-> CoA + ATP + oleate | intracellular | 6.2.1.3 | MetaCyc_GJ5G_4493_MONOMER or MetaCyc_GJ5G_4903_MONOMER or MetaCyc_GJ5G_5869_MONOMER or MetaCyc_GJ5G_6023_MONOMER or MetaCyc_GJ5G_1954_MONOMER or MetaCyc_GJ5G_219_MONOMER or MetaCyc_GJ5G_1280_MONOMER or MetaCyc_GJ5G_2811_MONOMER or MetaCyc_GJ5G_3357_MONOMER or MetaCyc_GJ5G_3438_MONOMER | -
MNXR62631_i | H2O + a dietary all-trans-retinyl ester <-> oleate + all-trans-retinol | intracellular | 3.1.1.3 | MetaCyc_GJ5G_4203_MONOMER | -
MNXR8401_i: 3-(indol-3-yl)pyruvate:ferredoxin oxidoreductase (decarboxylating,CoA-indole-acetylating) | CO(2) + reduced ferredoxin + indol-3-ylacetyl-CoA(4-) <-> CoA + oxidized ferredoxin + 3-(indol-3-yl)pyruvate | intracellular | 1.2.7.8 | MetaCyc_GJ5G_3637_MONOMER | -
MNXR56779_i: hydrogen:ferredoxin oxidoreductase | 2 H(+) + reduced ferredoxin <-> oxidized ferredoxin + H2 | intracellular | 1.12.7.2, 1.12.99.- | - | -
MNXR61180_i: plastocyanin:ferredoxin oxidoreductase (light-dependent) | reduced ferredoxin + an oxidized plastocyanin <-> oxidized ferredoxin + hnu + a reduced plastocyanin | intracellular | 1.97.1.12 | - | -
MNXR59109_i: Reduced ferredoxin:dinitrogen oxidoreductase (ATP-hydrolysing) | H2 <-> 2 H(+) + 2 e(-) | intracellular | 1.18.6.1 | MetaCyc_GJ5G_5128_MONOMER or MetaCyc_GJ5G_5130_MONOMER or MetaCyc_GJ5G_5131_MONOMER or MetaCyc_GJ5G_5132_MONOMER or MetaCyc_GJ5G_5133_MONOMER | -
MNXR64198_i | thioredoxin <-> thioredoxin disulfide + 2 e(-) | intracellular | - | - | -
MNXR7456_i: 2'-Deoxyribonucleoside triphosphate:oxydized-thioredoxin 2'-oxidoreductase | thioredoxin + ribonucleoside triphosphate <-> thioredoxin disulfide + H2O + 2'-deoxyribonucleoside triphosphate | intracellular | 1.17.4.2 | MetaCyc_GJ5G_5631_MONOMER | -
MNXR63596_i | thioredoxin + a protein-L-methionine-(S)-S-oxide <-> thioredoxin disulfide + H2O + L-methionine zwitterion | intracellular | 1.8.4.11 | MetaCyc_GJ5G_5015_MONOMER or MetaCyc_GJ5G_1219_MONOMER or MetaCyc_GJ5G_1956_MONOMER or MetaCyc_GJ5G_2821_MONOMER | -
MNXR61744_i | H2O + a protein with N-terminal methionine <-> L-methionine zwitterion + a peptide | intracellular | 3.4.11.18 | MetaCyc_GJ5G_1495_MONOMER | -
MNXR57577_i | 3 H(+) + 5'-deoxyadenosine + formate + L-methionine zwitterion + 4-amino-2-methyl-5-phosphonatomethylpyrimidine(2-) + carbon monoxide <-> S-adenosyl-L-methionine + 5-amino-1-(5-phosphonato-D-ribosyl)imidazol-3-ium | intracellular | 4.1.99.17 | MetaCyc_GJ5G_165_MONOMER | -
MNXR49917_i | S-adenosyl-L-methionine + a reduced flavodoxin + a [formate C acetyltransferase]-glycine <-> a [formate C acetyltransferase]-glycin -2-yl radical + a flavodoxin semiquinone + 5'-deoxyadenosine + L-methionine zwitterion | intracellular | 1.97.1.4 | MetaCyc_GJ5G_5629_MONOMER | -
MNXR49860_i | H(+) + S-adenosyl-L-homocysteine + 5'-deoxyadenosine + L-methionine zwitterion + an unsulfurated sulfur acceptor + 2-methylthio-N-6-isopentyl adenosine-37 tRNA <-> 2 S-adenosyl-L-methionine + N-6-isopentyl adenosine-37 tRNA + S-sulfanyl-[acceptor] | intracellular | 2.8.1.- | MetaCyc_GJ5G_471_MONOMER | -
MNXR49618_i | an L-cysteine desulfurase + S-sulfanyl-[acceptor] <-> an [L-cysteine desulfurase]-S-sulfanyl-L-cysteine + a sulfur acceptor | intracellular | - | MetaCyc_GJ5G_5726_MONOMER or MetaCyc_GJ5G_1068_MONOMER | -
MNXR24160_i | L-cysteine zwitterion + an L-cysteine desulfurase <-> L-alanine zwitterion + an [L-cysteine desulfurase]-S-sulfanyl-L-cysteine | intracellular | 2.8.1.7 | MetaCyc_GJ5G_5726_MONOMER or MetaCyc_GJ5G_1068_MONOMER | -
MNXR22178_i | a carboxy-adenylated small subunit of molybdopterin synthase + an [L-cysteine desulfurase]-S-sulfanyl-L-cysteine <-> a thiocarboxylated small subunit of molybdopterin synthase + AMP + an L-cysteine desulfurase | intracellular | 2.8.1.11 | MetaCyc_GJ5G_255_MONOMER | -
MNXR63500_i | 2 a small subunit of molybdopterin synthase + molybdopterin(3-) <-> 2 a thiocarboxylated small subunit of molybdopterin synthase + precursor Z + H2O | intracellular | 2.8.1.12 | MetaCyc_GJ5G_2070_MONOMER or MetaCyc_GJ5G_2071_MONOMER | -
MNXR9544_i | diphosphate(3-) + precursor Z <-> GTP | intracellular | 4.1.99.18 | MetaCyc_GJ5G_2597_MONOMER | -
MNXR22265_i | AMP + an L-cysteine desulfurase + a thiocarboxy-adenylated-[ThiS-Protein] <-> an [L-cysteine desulfurase]-S-sulfanyl-L-cysteine + a carboxy-adenylated-[ThiS sulfur-carrier protein] | intracellular | - | - | -
MNXR24016_i | a ThiI sulfur-carrier protein + AMP + a thiocarboxy-adenylated-[ThiS-Protein] <-> a [ThiI sulfur-carrier protein]-S-sulfanylcysteine + a carboxy-adenylated-[ThiS sulfur-carrier protein] | intracellular | - | - | -
MNXR49832_i | L-cysteine zwitterion + a [ThiI sulfur-carrier protein]-L-cysteine <-> a [ThiI sulfur-carrier protein]-S-sulfanylcysteine + L-alanine zwitterion | intracellular | 2.8.1.7 | MetaCyc_GJ5G_5726_MONOMER or MetaCyc_GJ5G_1068_MONOMER | -
MNXR62633_i | H(+) + L-cysteine zwitterion + a sulfur acceptor <-> L-alanine zwitterion + S-sulfanyl-[acceptor] | intracellular | 2.8.1.7 | MetaCyc_GJ5G_5726_MONOMER or MetaCyc_GJ5G_1068_MONOMER | -
MNXR49040_i | H(+) + biotin + 2 5'-deoxyadenosine + 2 L-methionine zwitterion + an unsulfurated sulfur acceptor <-> dethiobiotin(1-) + 2 S-adenosyl-L-methionine + S-sulfanyl-[acceptor] | intracellular | 2.8.1.6 | MetaCyc_GJ5G_119_MONOMER | -
MNXR57541_i | H(+) + S-adenosyl-L-homocysteine + N1-methylguanine9 in tRNA <-> guanine9 in tRNA + S-adenosyl-L-methionine | intracellular | 2.1.1.221 | MetaCyc_GJ5G_781_MONOMER | -
MNXR19362_i: S-Adenosyl-L-methionine:unsaturated-phospholipid methyltransferase (cyclizing) | H(+) + S-adenosyl-L-homocysteine + a phospholipid cyclopropane fatty acid <-> a phospholipid olefinic fatty acid + S-adenosyl-L-methionine | intracellular | 2.1.1.79 | MetaCyc_GJ5G_2819_MONOMER | -
MNXR57540_i | H(+) + S-adenosyl-L-homocysteine + N1-methylguanine37 in tRNA <-> guanine37 in tRNA + S-adenosyl-L-methionine | intracellular | 2.1.1.228 | MetaCyc_GJ5G_781_MONOMER | -
MNXR6043_i | S-adenosyl-L-homocysteine + precorrin-2(7-) <-> S-adenosyl-L-methionine + precorrin-1(8-) | intracellular | 2.1.1.107 | MetaCyc_GJ5G_2934_MONOMER or MetaCyc_GJ5G_3001_MONOMER or MetaCyc_GJ5G_3387_MONOMER | -
MNXR5475_i: S-adenosyl-L-methionine:uroporphyrinogen-III C-methyltransferase | H(+) + S-adenosyl-L-homocysteine + precorrin-1(8-) <-> S-adenosyl-L-methionine + uroporphyrinogen III(8-) | intracellular | 2.1.1.107 | MetaCyc_GJ5G_2934_MONOMER or MetaCyc_GJ5G_3001_MONOMER or MetaCyc_GJ5G_3387_MONOMER | -
MNXR5286_i | H(+) + 2 S-adenosyl-L-homocysteine + precorrin-2(7-) <-> 2 S-adenosyl-L-methionine + uroporphyrinogen III(8-) | intracellular | 2.1.1.107 | MetaCyc_GJ5G_2934_MONOMER or MetaCyc_GJ5G_3001_MONOMER or MetaCyc_GJ5G_3387_MONOMER | -
MNXR710_i | H(+) + S-adenosyl-L-homocysteine + menaquinol-8 <-> S-adenosyl-L-methionine + 2-demethylmenaquinol-8 | intracellular | 2.1.1.163 | MetaCyc_GJ5G_4669_MONOMER or MetaCyc_GJ5G_382_MONOMER | -
MNXR441_i: S-adenosyl-L-methionine:(E)-prop-1-ene-1,2,3-tricarboxylate 2'-O-methyltransferase | trans-aconitate(3-) + S-adenosyl-L-methionine <-> S-adenosyl-L-homocysteine + (2E)-3-(methoxycarbonyl)pent-2-enedioate(2-) | intracellular | 2.1.1.144 | MetaCyc_GJ5G_3867_MONOMER | -
MNXR59168_i: S-adenosyl-L-methionine:tRNA 5-methylaminomethyl-2-thiouridine methyltransferase | H(+) + S-adenosyl-L-homocysteine + tRNA containing 5-methylaminomethyl-2-thiouridylate <-> S-adenosyl-L-methionine + a tRNA containing 5-aminomethyl-2-thiouridine | intracellular | 2.1.1.61 | MetaCyc_GJ5G_3158_MONOMER or MetaCyc_GJ5G_3815_MONOMER | -
MNXR37151_i: S-Adenosyl-L-methionine:histone-L-lysine N6-methyltransferase | H(+) + histone N6-methyl-L-lysine + S-adenosyl-L-homocysteine <-> S-adenosyl-L-methionine + histone-L-lysine | intracellular | 2.1.1.43 | MetaCyc_GJ5G_3787_MONOMER | -
MNXR35271_i | H(+) + S-adenosyl-L-homocysteine + ubiquinol-9 <-> S-adenosyl-L-methionine + 3-demethylubiquinol-9 | intracellular | 2.1.1.64 | MetaCyc_GJ5G_4258_MONOMER or MetaCyc_GJ5G_740_MONOMER | -
MNXR23718_i | H(+) + ubiquinol-7 + S-adenosyl-L-homocysteine <-> S-adenosyl-L-methionine + 3-demethylubiquinol-7 | intracellular | 2.1.1.64 | MetaCyc_GJ5G_4258_MONOMER or MetaCyc_GJ5G_740_MONOMER | -
MNXR1632_i | H(+) + S-adenosyl-L-homocysteine + ubiquinol-8 <-> S-adenosyl-L-methionine + 3-demethylubiquinol-8 | intracellular | 2.1.1.64 | MetaCyc_GJ5G_4916_MONOMER | -
MNXR13760_i | H(+) + S-adenosyl-L-homocysteine + ubiquinol-6 <-> S-adenosyl-L-methionine + 3-demethylubiquinol-6 | intracellular | 2.1.1.64 | MetaCyc_GJ5G_4258_MONOMER or MetaCyc_GJ5G_740_MONOMER | -
MNXR23725_i | H(+) + S-adenosyl-L-homocysteine + ubiquinol-10 <-> S-adenosyl-L-methionine + 3-demethylubiquinol-10 | intracellular | 2.1.1.64 | - | -
MNXR17541_i | H(+) + S-adenosyl-L-homocysteine + cobalt-precorrin-7 <-> S-adenosyl-L-methionine + cobalt-precorrin-6B | intracellular | 2.1.1.- | - | -
MNXR1262_i | H(+) + cobalt-precorrin-6A + NADPH <-> cobalt-precorrin-6B + NADP(+) | intracellular | - | - | -
RXN3O-5293 | a stearoyl-[acp] + NADP(+) <-> a trans-octadec-2-enoyl-[acp] + NADPH + H(+) | intracellular | - | MetaCyc_GJ5G_4956_MONOMER | -
MNXR23933_i | a trans-octadec-2-enoyl-[acp] + H2O <-> a (R)-3-hydroxystearoyl-[acp] | intracellular | 4.2.1.59 | - | -
MNXR23932_i | H(+) + a 3-oxo-stearoyl-[acp] + NADPH <-> a (R)-3-hydroxystearoyl-[acp] + NADP(+) | intracellular | 1.1.1.100 | MetaCyc_GJ5G_4859_MONOMER or MetaCyc_GJ5G_700_MONOMER | -
MNXR23880_i | H(+) + NADPH + a trans tetradec-2-enoyl-[acp] <-> NADP(+) + a myristoyl-[acp] | intracellular | 1.3.1.39 | MetaCyc_GJ5G_4956_MONOMER | -